NT5040 (franciscozorrilla/melanie_screen_GEMs): Cell Envelope Biosynthesis
Organism: an organism or community that the file does not name
120 reactions and 34 genes.
The model file names no subsystems; reactions are grouped by the subsystem or pathway that their identifiers have in BiGG, VMH, KEGG or MetaCyc, so a group may be only a fragment of its pathway.

reaction | equation | compartment | EC | gene rule | PMID
3-oxoacyl-[acyl-carrier-protein] reductase (n-C4:0) | Acetoacetyl-ACP + H+ + NADPH <=> (3R)-3-Hydroxyacyl-[acyl-carrier protein] + NADP+ | cytosol | 1.1.1.100 | NZ_DS499516_1_282 or NZ_DS499546_1_43 | -
3-hydroxyacyl-[acyl-carrier-protein] dehydratase (n-C4:0) | (3R)-3-Hydroxyacyl-[acyl-carrier protein] => But-2-enoyl-[acyl-carrier protein] + H2O | cytosol | 4.2.1.58 | NZ_DS499546_1_46 | -
Enoyl-[acyl-carrier-protein] reductase (NADH) (n-C4:0) | But-2-enoyl-[acyl-carrier protein] + H+ + NADH => Butyryl-ACP (n-C4:0ACP) + NAD+ | cytosol | 2.3.1.- | NZ_DS499546_1_42 | -
3-oxoacyl-[acyl-carrier-protein] synthase (n-C6:0) | Butyryl-ACP (n-C4:0ACP) + H+ + Malonyl-[acyl-carrier protein] => 3-Oxohexanoyl-[acyl-carrier protein] + Acyl carrier protein + CO2 | cytosol | 2.3.1.86 | NZ_DS499546_1_41 or NZ_DS499546_1_44 | -
3-oxoacyl-[acyl-carrier-protein] reductase (n-C6:0) | 3-Oxohexanoyl-[acyl-carrier protein] + H+ + NADPH <=> (R)-3-Hydroxyhexanoyl-[acyl-carrier protein] + NADP+ | cytosol | 2.3.1.86 | NZ_DS499516_1_282 or NZ_DS499546_1_43 | -
3-hydroxyacyl-[acyl-carrier-protein] dehydratase (n-C6:0) | (R)-3-Hydroxyhexanoyl-[acyl-carrier protein] => H2O + Trans-Hex-2-enoyl-[acyl-carrier protein] | cytosol | 4.2.1.59 | NZ_DS499546_1_46 | -
Enoyl-[acyl-carrier-protein] reductase (NADH) (n-C6:0) | H+ + NADH + Trans-Hex-2-enoyl-[acyl-carrier protein] => Hexanoyl-ACP (n-C6:0ACP) + NAD+ | cytosol | 2.3.1.- | NZ_DS499546_1_42 | -
3-oxoacyl-[acyl-carrier-protein] synthase (n-C8:0) | H+ + Hexanoyl-ACP (n-C6:0ACP) + Malonyl-[acyl-carrier protein] => 3-Oxooctanoyl-[acyl-carrier protein] + Acyl carrier protein + CO2 | cytosol | 2.3.1.86 | NZ_DS499546_1_41 or NZ_DS499546_1_44 | -
3-oxoacyl-[acyl-carrier-protein] reductase (n-C8:0) | 3-Oxooctanoyl-[acyl-carrier protein] + H+ + NADPH <=> (R)-3-Hydroxyoctanoyl-[acyl-carrier protein] + NADP+ | cytosol | 2.3.1.86 | NZ_DS499516_1_282 or NZ_DS499546_1_43 | -
3-hydroxyacyl-[acyl-carrier-protein] dehydratase (n-C8:0) | (R)-3-Hydroxyoctanoyl-[acyl-carrier protein] => H2O + Trans-Oct-2-enoyl-[acyl-carrier protein] | cytosol | 4.2.1.59 | NZ_DS499546_1_46 | -
Enoyl-[acyl-carrier-protein] reductase (NADH) (n-C8:0) | H+ + NADH + Trans-Oct-2-enoyl-[acyl-carrier protein] => NAD+ + Octanoyl-ACP (n-C8:0ACP) | cytosol | 2.3.1.- | NZ_DS499546_1_42 | -
3-oxoacyl-[acyl-carrier-protein] synthase (n-C10:0) | H+ + Malonyl-[acyl-carrier protein] + Octanoyl-ACP (n-C8:0ACP) => 3-Oxodecanoyl-[acyl-carrier protein] + Acyl carrier protein + CO2 | cytosol | 2.3.1.86 | NZ_DS499546_1_41 or NZ_DS499546_1_44 | -
3-oxoacyl-[acyl-carrier-protein] reductase (n-C10:0) | 3-Oxodecanoyl-[acyl-carrier protein] + H+ + NADPH <=> (R)-3-Hydroxydecanoyl-[acyl-carrier protein] + NADP+ | cytosol | 2.3.1.86 | NZ_DS499516_1_282 or NZ_DS499546_1_43 | -
3-hydroxyacyl-[acyl-carrier-protein] dehydratase (n-C10:0) | (R)-3-Hydroxydecanoyl-[acyl-carrier protein] => H2O + Trans-Dec-2-enoyl-[acyl-carrier protein] | cytosol | 4.2.1.59 | NZ_DS499546_1_46 | -
Enoyl-[acyl-carrier-protein] reductase (NADH) (n-C10:0) | H+ + NADH + Trans-Dec-2-enoyl-[acyl-carrier protein] => Decanoyl-ACP (n-C10:0ACP) + NAD+ | cytosol | 2.3.1.- | NZ_DS499546_1_42 | -
3-oxoacyl-[acyl-carrier-protein] synthase (n-C12:0) | Decanoyl-ACP (n-C10:0ACP) + H+ + Malonyl-[acyl-carrier protein] => 3-Oxododecanoyl-[acyl-carrier protein] + Acyl carrier protein + CO2 | cytosol | 2.3.1.86 | NZ_DS499546_1_41 or NZ_DS499546_1_44 | -
3-oxoacyl-[acyl-carrier-protein] reductase (n-C12:0) | 3-Oxododecanoyl-[acyl-carrier protein] + H+ + NADPH <=> (R)-3-Hydroxydodecanoyl-[acyl-carrier protein] + NADP+ | cytosol | 2.3.1.86 | NZ_DS499516_1_282 or NZ_DS499546_1_43 | -
3-hydroxyacyl-[acyl-carrier-protein] dehydratase (n-C12:0) | (R)-3-Hydroxydodecanoyl-[acyl-carrier protein] => H2O + Trans-Dodec-2-enoyl-[acyl-carrier protein] | cytosol | 4.2.1.59 | NZ_DS499546_1_46 | -
Enoyl-[acyl-carrier-protein] reductase (NADH) (n-C12:0) | H+ + NADH + Trans-Dodec-2-enoyl-[acyl-carrier protein] => Dodecanoyl-ACP (n-C12:0ACP) + NAD+ | cytosol | 2.3.1.- | NZ_DS499546_1_42 | -
3-oxoacyl-[acyl-carrier-protein] synthase (n-C14:0) | Dodecanoyl-ACP (n-C12:0ACP) + H+ + Malonyl-[acyl-carrier protein] => 3-Oxotetradecanoyl-[acyl-carrier protein] + Acyl carrier protein + CO2 | cytosol | 2.3.1.86 | NZ_DS499546_1_41 or NZ_DS499546_1_44 | -
3-oxoacyl-[acyl-carrier-protein] reductase (n-C14:0) | 3-Oxotetradecanoyl-[acyl-carrier protein] + H+ + NADPH <=> (R)-3-Hydroxytetradecanoyl-[acyl-carrier protein] + NADP+ | cytosol | 2.3.1.86 | NZ_DS499516_1_282 or NZ_DS499546_1_43 | -
3-hydroxyacyl-[acyl-carrier-protein] dehydratase (n-C14:0) | (R)-3-Hydroxytetradecanoyl-[acyl-carrier protein] => H2O + Trans-Tetradec-2-enoyl-[acyl-carrier protein] | cytosol | 4.2.1.59 | NZ_DS499546_1_46 | -
Enoyl-[acyl-carrier-protein] reductase (NADH) (n-C14:0) | H+ + NADH + Trans-Tetradec-2-enoyl-[acyl-carrier protein] => Myristoyl-ACP (n-C14:0ACP) + NAD+ | cytosol | 2.3.1.- | NZ_DS499546_1_42 | -
3-oxoacyl-[acyl-carrier-protein] synthase (n-C16:0) | H+ + Malonyl-[acyl-carrier protein] + Myristoyl-ACP (n-C14:0ACP) => 3-Oxohexadecanoyl-[acyl-carrier protein] + Acyl carrier protein + CO2 | cytosol | 2.3.1.86 | NZ_DS499546_1_41 or NZ_DS499546_1_44 | -
3-oxoacyl-[acyl-carrier-protein] reductase (n-C16:0) | 3-Oxohexadecanoyl-[acyl-carrier protein] + H+ + NADPH <=> R-3-hydroxypalmitoyl-[acyl-carrier protein] + NADP+ | cytosol | 2.3.1.86 | NZ_DS499516_1_282 or NZ_DS499546_1_43 | -
3-hydroxyacyl-[acyl-carrier-protein] dehydratase (n-C16:0) | R-3-hydroxypalmitoyl-[acyl-carrier protein] => H2O + Trans-Hexadec-2-enoyl-[acyl-carrier protein] | cytosol | 4.2.1.59 | NZ_DS499546_1_46 | -
Enoyl-[acyl-carrier-protein] reductase (NADH) (n-C16:0) | H+ + NADH + Trans-Hexadec-2-enoyl-[acyl-carrier protein] => NAD+ + Palmitoyl-ACP (n-C16:0ACP) | cytosol | 1.3.1.9 | NZ_DS499546_1_42 | -
3-oxoacyl-[acyl-carrier-protein] synthase (n-C18:0) | H+ + Malonyl-[acyl-carrier protein] + Palmitoyl-ACP (n-C16:0ACP) => 3-Oxooctadecanoyl-[acyl-carrier protein] + Acyl carrier protein + CO2 | cytosol | 2.3.1.41 | NZ_DS499546_1_41 or NZ_DS499546_1_44 | -
3-oxoacyl-[acyl-carrier-protein] reductase (n-C18:0) | 3-Oxooctadecanoyl-[acyl-carrier protein] + H+ + NADPH <=> (R)-3-Hydroxyoctadecanoyl-[acyl-carrier protein] + NADP+ | cytosol | 1.1.1.100 | NZ_DS499516_1_282 or NZ_DS499546_1_43 | -
3-hydroxyacyl-[acyl-carrier-protein] dehydratase (n-C18:0) | (R)-3-Hydroxyoctadecanoyl-[acyl-carrier protein] => H2O + Trans-octadec-2-enoyl-[acyl-carrier protein] | cytosol | 4.2.1.61 | NZ_DS499546_1_46 | -
Enoyl-[acyl-carrier-protein] reductase (NADH) (n-C18:0) | H+ + NADH + Trans-octadec-2-enoyl-[acyl-carrier protein] => NAD+ + Octadecanoyl-ACP (n-C18:0ACP) | cytosol | 1.3.1.9 | NZ_DS499546_1_42 | -
Acyl-[acyl-carrier-protein] synthetase (n-C14:0) | Acyl carrier protein + ATP + Tetradecanoate (n-C14:0) => AMP + Myristoyl-ACP (n-C14:0ACP) + Diphosphate | cytosol | 6.2.1.20 | NZ_DS499546_1_50 | -
Acyl-[acyl-carrier-protein] synthetase  (n-C14:1) | Acyl carrier protein + ATP + Tetradecenoate (n-C14:1) => AMP + Diphosphate + Cis-tetradec-7-enoyl-[acyl-carrier protein] (n-C14:1) | cytosol | 6.2.1.20 | NZ_DS499546_1_50 | -
3-oxoacyl-[acyl-carrier-protein] synthase (n-C16:1) | H+ + Malonyl-[acyl-carrier protein] + Cis-tetradec-7-enoyl-[acyl-carrier protein] (n-C14:1) => 3-oxo-cis-palm-9-eoyl-[acyl-carrier protein] + Acyl carrier protein + CO2 | cytosol | 2.3.1.41 | NZ_DS499546_1_41 or NZ_DS499546_1_44 | -
3-oxoacyl-[acyl-carrier-protein] reductase (n-C16:1) | 3-oxo-cis-palm-9-eoyl-[acyl-carrier protein] + H+ + NADPH => (R)-3-hydroxy-cis-palm-9-eoyl-[acyl-carrier protein] + NADP+ | cytosol | 1.1.1.100 | NZ_DS499516_1_282 or NZ_DS499546_1_43 | -
3-hydroxyacyl-[acyl-carrier-protein] dehydratase (n-C16:1) | (R)-3-hydroxy-cis-palm-9-eoyl-[acyl-carrier protein] => H2O + Trans-3-cis-9-palmitoleoyl-[acyl-carrier protein] | cytosol | 4.2.1.61 | NZ_DS499546_1_46 | -
Enoyl-[acyl-carrier-protein] reductase (NADH) (n-C16:1) | H+ + NADH + Trans-3-cis-9-palmitoleoyl-[acyl-carrier protein] => Cis-hexadec-9-enoyl-[acyl-carrier protein] (n-C16:1) + NAD+ | cytosol | 1.3.1.9 | NZ_DS499546_1_42 | -
3-oxoacyl-[acyl-carrier-protein] synthase (n-C18:1) | H+ + Cis-hexadec-9-enoyl-[acyl-carrier protein] (n-C16:1) + Malonyl-[acyl-carrier protein] => 3-oxo-cis-vacc-11-enoyl-[acyl-carrier protein] + Acyl carrier protein + CO2 | cytosol | 2.3.1.179 | NZ_DS499546_1_41 or NZ_DS499546_1_44 | -
3-oxoacyl-[acyl-carrier-protein] reductase (n-C18:1) | 3-oxo-cis-vacc-11-enoyl-[acyl-carrier protein] + H+ + NADPH => (R)-3-hydroxy-cis-vacc-11-enoyl-[acyl-carrier protein] + NADP+ | cytosol | 1.1.1.100 | NZ_DS499516_1_282 or NZ_DS499546_1_43 | -
3-hydroxyacyl-[acyl-carrier-protein] dehydratase (n-C18:1) | (R)-3-hydroxy-cis-vacc-11-enoyl-[acyl-carrier protein] => H2O + Trans-3-cis-11-vacceoyl-[acyl-carrier protein] | cytosol | 4.2.1.61 | NZ_DS499546_1_46 | -
Enoyl-[acyl-carrier-protein] reductase (NADH) (n-C18:1) | H+ + NADH + Trans-3-cis-11-vacceoyl-[acyl-carrier protein] => NAD+ + Cis-octadec-11-enoyl-[acyl-carrier protein] (n-C18:1) | cytosol | 1.3.1.9 | NZ_DS499546_1_42 | -
Acyl-[acyl-carrier-protein] synthetase  (n-C16:0) | Acyl carrier protein + ATP + Hexadecanoate (n-C16:0) => AMP + Palmitoyl-ACP (n-C16:0ACP) + Diphosphate | cytosol | 6.2.1.20 | NZ_DS499546_1_50 | -
Acyl-[acyl-carrier-protein] synthetase  (n-C16:1) | Acyl carrier protein + ATP + Hexadecenoate (n-C16:1) => AMP + Cis-hexadec-9-enoyl-[acyl-carrier protein] (n-C16:1) + Diphosphate | cytosol | - | NZ_DS499546_1_50 | -
Acyl-[acyl-carrier-protein] synthetase  (n-C18:1) | Acyl carrier protein + ATP + Octadecenoate (n-C18:1) => AMP + Cis-octadec-11-enoyl-[acyl-carrier protein] (n-C18:1) + Diphosphate | cytosol | - | NZ_DS499546_1_50 | -
Acyl-[acyl-carrier-protein] synthetase  (n-C18:0) | Acyl carrier protein + ATP + Octadecanoate (n-C18:0) => AMP + Octadecanoyl-ACP (n-C18:0ACP) + Diphosphate | cytosol | 6.2.1.20 | NZ_DS499546_1_50 | -
Acyl-[acyl-carrier-protein] synthetase  (n-C12:0) | Acyl carrier protein + ATP + Dodecanoate (n-C12:0) => AMP + Dodecanoyl-ACP (n-C12:0ACP) + Diphosphate | cytosol | 6.2.1. | NZ_DS499546_1_50 | -
Acyl-[acyl-carrier-protein] synthetase  (n-C10:0) | Acyl carrier protein + ATP + Decanoate (n-C10:0) => AMP + Decanoyl-ACP (n-C10:0ACP) + Diphosphate | cytosol | 6.2.1.20 | NZ_DS499546_1_50 | -
Fatty-acyl-ACP hydrolase | Decanoyl-ACP (n-C10:0ACP) + H2O => Acyl carrier protein + Decanoate (n-C10:0) + H+ | cytosol | 3.1.2.21 | - | -
Acyl-[acyl-carrier-protein] synthetase  (n-C8:0) | Acyl carrier protein + ATP + Octanoate (n-C8:0) => AMP + Octanoyl-ACP (n-C8:0ACP) + Diphosphate | cytosol | 6.2.1. | NZ_DS499546_1_50 | -
Fatty-acyl-ACP hydrolase | H2O + Octanoyl-ACP (n-C8:0ACP) => Acyl carrier protein + H+ + Octanoate (n-C8:0) | cytosol | 3.1.2.21 | - | -
Trans-2-decenoyl-ACP isomerase | Trans-Dec-2-enoyl-[acyl-carrier protein] <=> Cis-dec-3-enoyl-[acyl-carrier protein] (n-C10:1) | cytosol | - | - | -
3-oxoacyl-[acyl-carrier-protein] synthase (n-C12:1) | Cis-dec-3-enoyl-[acyl-carrier protein] (n-C10:1) + H+ + Malonyl-[acyl-carrier protein] => 3-oxo-cis-dodec-5-enoyl-[acyl-carrier protein] + Acyl carrier protein + CO2 | cytosol | 2.3.1.41 | NZ_DS499546_1_41 or NZ_DS499546_1_44 | -
3-oxoacyl-[acyl-carrier-protein] reductase (n-C12:1) | 3-oxo-cis-dodec-5-enoyl-[acyl-carrier protein] + H+ + NADPH => (R)-3-hydroxy-cis-dodec-5-enoyl-[acyl-carrier protein] + NADP+ | cytosol | 1.1.1.100 | NZ_DS499516_1_282 or NZ_DS499546_1_43 | -
3-hydroxyacyl-[acyl-carrier-protein] dehydratase (n-C12:1) | (R)-3-hydroxy-cis-dodec-5-enoyl-[acyl-carrier protein] => H2O + Trans-3-cis-5-dodecenoyl-[acyl-carrier protein] | cytosol | 4.2.1.61 | NZ_DS499546_1_46 | -
Enoyl-[acyl-carrier-protein] reductase (NADH) (n-C12:1) | H+ + NADH + Trans-3-cis-5-dodecenoyl-[acyl-carrier protein] => Cis-dodec-5-enoyl-[acyl-carrier protein] (n-C12:1) + NAD+ | cytosol | 1.3.1.9 | NZ_DS499546_1_42 | -
3-oxoacyl-[acyl-carrier-protein] synthase (n-C14:1) | Cis-dodec-5-enoyl-[acyl-carrier protein] (n-C12:1) + H+ + Malonyl-[acyl-carrier protein] => 3-oxo-cis-myristol-7-eoyl-[acyl-carrier protein] + Acyl carrier protein + CO2 | cytosol | 2.3.1.41 | NZ_DS499546_1_41 or NZ_DS499546_1_44 | -
3-oxoacyl-[acyl-carrier-protein] reductase (n-C14:1) | 3-oxo-cis-myristol-7-eoyl-[acyl-carrier protein] + H+ + NADPH => (R)-3-hydroxy-cis-myristol-7-eoyl-[acyl-carrier protein] + NADP+ | cytosol | 1.1.1.100 | NZ_DS499516_1_282 or NZ_DS499546_1_43 | -
3-hydroxyacyl-[acyl-carrier-protein] dehydratase (n-C14:1) | (R)-3-hydroxy-cis-myristol-7-eoyl-[acyl-carrier protein] => H2O + Trans-3-cis-7-myristoleoyl-[acyl-carrier protein] | cytosol | 4.2.1.61 | NZ_DS499546_1_46 | -
Enoyl-[acyl-carrier-protein] reductase (NADH) (n-C14:1) | H+ + NADH + Trans-3-cis-7-myristoleoyl-[acyl-carrier protein] => NAD+ + Cis-tetradec-7-enoyl-[acyl-carrier protein] (n-C14:1) | cytosol | 1.3.1.9 | NZ_DS499546_1_42 | -
D-alanine-D-alanine ligase (reversible) | 2 D-Alanine + ATP <=> ADP + D-Alanyl-D-alanine + H+ + Phosphate | cytosol | 6.3.2.4 | NZ_DS499510_1_83 or NZ_DS499540_1_41 | -
UDP-N-acetylmuramoyl-L-alanyl-D-glutamyl-meso-2,6-diaminopimeloyl-D-alanyl-D-alanine synthetase | D-Alanyl-D-alanine + ATP + UDP-N-acetylmuramoyl-L-alanyl-D-gamma-glutamyl-meso-2,6-diaminopimelate => ADP + H+ + Phosphate + UDP-N-acetylmuramoyl-L-alanyl-D-glutamyl-meso-2,6-diaminopimeloyl-D-alanyl-D-alanine | cytosol | 6.3.2.10 | NZ_DS499510_1_81 | -
Phospho-N-acetylmuramoyl-pentapeptide-transferase (meso-2,6-diaminopimelate) | Undecaprenyl phosphate + UDP-N-acetylmuramoyl-L-alanyl-D-glutamyl-meso-2,6-diaminopimeloyl-D-alanyl-D-alanine => Undecaprenyl-diphospho-N-acetylmuramoyl-L-alanyl-D-glutamyl-meso-2,6-diaminopimeloyl-D-alanyl-D-alanine + UMP | cytosol | 2.7.8.13 | NZ_DS499551_1_43 | -
UDP-N-acetylglucosamine-N-acetylmuramyl-(pentapeptide)pyrophosphoryl-undecaprenol N-acetylglucosamine transferase | UDP-N-acetyl-D-glucosamine + Undecaprenyl-diphospho-N-acetylmuramoyl-L-alanyl-D-glutamyl-meso-2,6-diaminopimeloyl-D-alanyl-D-alanine => H+ + Undecaprenyl-diphospho-N-acetylmuramoyl-(N-acetylglucosamine)-L-ala-D-glu-meso-2,6-diaminopimeloyl-D-ala-D-ala + UDP | cytosol | 2.4.1.227 | NZ_DS499551_1_45 | -
PBP substrate translocator | Undecaprenyl-diphospho-N-acetylmuramoyl-(N-acetylglucosamine)-L-ala-D-glu-meso-2,6-diaminopimeloyl-D-ala-D-ala [cytosol] <=> Undecaprenyl-diphospho-N-acetylmuramoyl-(N-acetylglucosamine)-L-ala-D-glu-meso-2,6-diaminopimeloyl-D-ala-D-ala [extracellular space] | several | - | - | -
Murein polymerizing transglycosylase 2 (three linked units) | Two linked disacharide pentapeptide murein units (uncrosslinked, middle of chain) + Undecaprenyl-diphospho-N-acetylmuramoyl-(N-acetylglucosamine)-L-ala-D-glu-meso-2,6-diaminopimeloyl-D-ala-D-ala => H+ + Three linked disacharide pentapeptide murein units (uncrosslinked, middle of chain) + Undecaprenyl diphosphate | extracellular space | - | NZ_DS499549_1_41 | -
Murein crosslinking transpeptidase 1A:(A2pm->D-ala) (periplasm) | Three linked disacharide pentapeptide murein units (uncrosslinked, middle of chain) => 2 D-Alanine + Three disacharide linked murein units (pentapeptide crosslinked tetrapeptide (A2pm->D-ala) tetrapeptide corsslinked tetrapeptide (A2pm->D-ala)) (middle of chain) | extracellular space | - | NZ_DS499549_1_41 | -
Murein D,D-carboxypeptidase (murein5px4px4p) (periplasm) | H2O + Three disacharide linked murein units (pentapeptide crosslinked tetrapeptide (A2pm->D-ala) tetrapeptide corsslinked tetrapeptide (A2pm->D-ala)) (middle of chain) => D-Alanine + Three disacharide linked murein units (tetrapeptide crosslinked tetrapeptide (A2pm->D-ala) & tetrapeptide corsslinked tetrapeptide (A2pm->D-ala)) (middle of chain) | extracellular space | 3.4.16.4 | NZ_DS499513_1_54 or NZ_DS499525_1_11 | -
Undecaprenyl-diphosphatase (periplasm) | H2O + Undecaprenyl diphosphate => H+ + Phosphate + Undecaprenyl phosphate | extracellular space | - | NZ_DS499547_1_59 | -
Murein polymerizing transglycosylase | 2 Undecaprenyl-diphospho-N-acetylmuramoyl-(N-acetylglucosamine)-L-ala-D-glu-meso-2,6-diaminopimeloyl-D-ala-D-ala => 2 H+ + Two linked disacharide pentapeptide murein units (uncrosslinked, middle of chain) + 2 Undecaprenyl diphosphate | extracellular space | - | NZ_DS499549_1_41 | -
Murein crosslinking transpeptidase 1A:(A2pm->D-ala) (periplasm) | Two linked disacharide pentapeptide murein units (uncrosslinked, middle of chain) => D-Alanine + Two disacharide linked murein units, pentapeptide crosslinked tetrapeptide (A2pm->D-ala) (middle of chain) | extracellular space | - | NZ_DS499549_1_41 | -
Murein D,D-carboxypeptidase (murein5px4p) (periplasm) | H2O + Two disacharide linked murein units, pentapeptide crosslinked tetrapeptide (A2pm->D-ala) (middle of chain) => D-Alanine + Two disacharide linked murein units, tetrapeptide corsslinked tetrapeptide (A2pm->D-ala) (middle of chain) | extracellular space | 3.4.16.4 | NZ_DS499513_1_54 or NZ_DS499525_1_11 | -
Murein crosslinking transpeptidase 1B:(A2pm->A2pm) (periplasm) | Two linked disacharide pentapeptide murein units (uncrosslinked, middle of chain) => D-Alanyl-D-alanine + Two disacharide linked murein units, pentapeptide corsslinked tripeptide (A2pm->A2pm) (middle of chain) | extracellular space | - | NZ_DS499549_1_41 | -
Murein D,D-carboxypeptidase (murein5p5p) (periplasm) | H2O + Two linked disacharide pentapeptide murein units (uncrosslinked, middle of chain) => D-Alanine + Two linked disacharide pentapeptide and tetrapeptide murein units (uncrosslinked, middle of chain) | extracellular space | 3.4.16.4 | NZ_DS499513_1_54 or NZ_DS499525_1_11 | -
Murein D,D-carboxypeptidase (murein5p4p) (periplasm) | H2O + Two linked disacharide pentapeptide and tetrapeptide murein units (uncrosslinked, middle of chain) => D-Alanine + Two linked disacharide tetrapeptide murein units (uncrosslinked, middle of chain) | extracellular space | 3.4.16.4 | NZ_DS499513_1_54 or NZ_DS499525_1_11 | -
Ethanolamine ammonia-lyase | Ethanolamine => Acetaldehyde + Ammonium | cytosol | 4.3.1.7 | - | -
Fatty-acid-CoA thioesterase (decanoate) | Decanoyl-CoA (n-C10:0CoA) + H2O => CoA + Decanoate (n-C10:0) + H+ | cytosol | 3.1.2.2 | - | -
Fatty-acid-CoA ligase (dodecanoate transport via vectoral Co-A coupling) | ATP [cytosol] + CoA [cytosol] + Dodecanoate (n-C12:0) [periplasm] + H+ [periplasm] => AMP [cytosol] + Dodecanoyl-CoA (n-C12:0CoA) [cytosol] + H+ [cytosol] + Diphosphate [cytosol] | several | - | - | -
Fatty-acid-CoA thioesterase (dodecanoate) | Dodecanoyl-CoA (n-C12:0CoA) + H2O => CoA + Dodecanoate (n-C12:0) + H+ | cytosol | 3.1.2.2 | - | -
Fatty-acid-CoA ligase (tetradecanoate transport via vectoral Co-A coupling) | ATP [cytosol] + CoA [cytosol] + H+ [periplasm] + Tetradecanoate (n-C14:0) [periplasm] => AMP [cytosol] + H+ [cytosol] + Diphosphate [cytosol] + Tetradecanoyl-CoA (n-C14:0CoA) [cytosol] | several | - | - | -
Fatty-acid-CoA thioesterase (tetradecanoate) | H2O + Tetradecanoyl-CoA (n-C14:0CoA) => CoA + H+ + Tetradecanoate (n-C14:0) | cytosol | 3.1.2.2 | - | -
Fatty-acid-CoA ligase (tetradecenoate transport via vectoral Co-A coupling) | ATP [cytosol] + CoA [cytosol] + H+ [periplasm] + Tetradecenoate (n-C14:1) [periplasm] => AMP [cytosol] + H+ [cytosol] + Diphosphate [cytosol] + Tetradecenoyl-CoA (n-C14:1CoA) [cytosol] | several | - | - | -
Fatty-acid-CoA thioesterase (tetradecenoate) | H2O + Tetradecenoyl-CoA (n-C14:1CoA) => CoA + H+ + Tetradecenoate (n-C14:1) | cytosol | - | - | -
Fatty-acid-CoA ligase (hexadecanoate transport via vectoral Co-A coupling) | ATP [cytosol] + CoA [cytosol] + H+ [periplasm] + Hexadecanoate (n-C16:0) [periplasm] => AMP [cytosol] + H+ [cytosol] + Palmitoyl-CoA (n-C16:0CoA) [cytosol] + Diphosphate [cytosol] | several | - | - | -
Fatty-acid-CoA thioesterase (hexadecanoate) | H2O + Palmitoyl-CoA (n-C16:0CoA) => CoA + H+ + Hexadecanoate (n-C16:0) | cytosol | 3.1.2.22 | - | -
Fatty-acid-CoA ligase (hexadecenoate transport via vectoral Co-A coupling) | ATP [cytosol] + CoA [cytosol] + H+ [periplasm] + Hexadecenoate (n-C16:1) [periplasm] => AMP [cytosol] + H+ [cytosol] + Hexadecenoyl-CoA (n-C16:1CoA) [cytosol] + Diphosphate [cytosol] | several | - | - | -
Fatty-acid-CoA thioesterase (hexadecenoate) | H2O + Hexadecenoyl-CoA (n-C16:1CoA) => CoA + H+ + Hexadecenoate (n-C16:1) | cytosol | - | - | -
Fatty-acid-CoA ligase (octadecanoate transport via vectoral Co-A coupling) | ATP [cytosol] + CoA [cytosol] + H+ [periplasm] + Octadecanoate (n-C18:0) [periplasm] => AMP [cytosol] + H+ [cytosol] + Diphosphate [cytosol] + Stearoyl-CoA (n-C18:0CoA) [cytosol] | several | - | - | -
Fatty-acid-CoA thioesterase (octadecanoate) | H2O + Stearoyl-CoA (n-C18:0CoA) => CoA + H+ + Octadecanoate (n-C18:0) | cytosol | 3.1.2.2 | - | -
Fatty-acid-CoA ligase (octadecenoate transport via vectoral Co-A coupling) | ATP [cytosol] + CoA [cytosol] + H+ [periplasm] + Octadecenoate (n-C18:1) [periplasm] => AMP [cytosol] + H+ [cytosol] + Octadecenoyl-CoA (n-C18:1CoA) [cytosol] + Diphosphate [cytosol] | several | - | - | -
Fatty-acid-CoA thioesterase (octadecenoate) | H2O + Octadecenoyl-CoA (n-C18:1CoA) => CoA + H+ + Octadecenoate (n-C18:1) | cytosol | - | - | -
Glucosamine-1-phosphate N-acetyltransferase | Acetyl-CoA + D-Glucosamine 1-phosphate => N-Acetyl-D-glucosamine 1-phosphate + CoA + H+ | cytosol | 2.3.1.157 | NZ_DS499543_1_26 | -
UDP-N-acetylglucosamine diphosphorylase | N-Acetyl-D-glucosamine 1-phosphate + H+ + UTP => Diphosphate + UDP-N-acetyl-D-glucosamine | cytosol | 2.7.7.23 | NZ_DS499543_1_26 | -
UDP-N-acetylglucosamine 1-carboxyvinyltransferase | Phosphoenolpyruvate + UDP-N-acetyl-D-glucosamine => Phosphate + UDP-N-acetyl-3-O-(1-carboxyvinyl)-D-glucosamine | cytosol | 2.5.1.7 | NZ_DS499535_1_12 or NZ_DS499551_1_46 | -
UDP-N-acetylenolpyruvoylglucosamine reductase | H+ + NADPH + UDP-N-acetyl-3-O-(1-carboxyvinyl)-D-glucosamine => NADP+ + UDP-N-acetylmuramate | cytosol | 1.3.1.98 | NZ_DS499544_1_65 | -
UDP-N-acetylmuramoyl-L-alanine synthetase | L-Alanine + ATP + UDP-N-acetylmuramate => ADP + H+ + Phosphate + UDP-N-acetylmuramoyl-L-alanine | cytosol | 6.3.2.8 | NZ_DS499540_1_35 | -
UDP-N-acetylmuramoyl-L-alanyl-D-glutamate synthetase | ATP + D-Glutamate + UDP-N-acetylmuramoyl-L-alanine => ADP + H+ + Phosphate + UDP-N-acetylmuramoyl-L-alanyl-D-glutamate | cytosol | 6.3.2.9 | NZ_DS499541_1_78 | -
UDP-N-acetylmuramoyl-L-alanyl-D-glutamyl-meso-2,6-diaminopimelate synthetase | Meso-2,6-Diaminoheptanedioate + ATP + UDP-N-acetylmuramoyl-L-alanyl-D-glutamate => ADP + H+ + Phosphate + UDP-N-acetylmuramoyl-L-alanyl-D-gamma-glutamyl-meso-2,6-diaminopimelate | cytosol | 6.3.2.13 | NZ_DS499541_1_44 or NZ_DS499551_1_42 | -
Alpha-D-glucose cytidylyltransferase | CTP + D-Glucose 1-phosphate + H+ <=> Diphosphate + CDP-glucose | cytosol | 2.7.7.33 | NZ_DS499551_1_222 | -
CDP glucose 4 6 dehydratase | CDP-glucose => H2O + CDP-4-dehydro-6-deoxy-D-glucose | cytosol | 4.2.1.45 | - | -
CDP 4 dehydro 6 deoxyglucose reductase | H+ + NADH + CDP-4-dehydro-6-deoxy-D-glucose => H2O + NAD+ + CDP-4-dehydro-3-6-dideoxy-D-glucose | cytosol | - | - | -
CDP abequose synthase | H+ + NADH + CDP-4-dehydro-3-6-dideoxy-D-glucose => NAD+ + CDP-abequose | cytosol | - | - | -
Abequosyl transferase | CDP-abequose + Undecaprenyl diphosphate galactose-rhamnose-mannose => CDP + H+ + Undecaprenyl diphosphate galactose-rhamnose-mannose-abequose | cytosol | - | - | -
O-antigen Acetyl-Transferase | Acetyl-CoA + Undecaprenyl diphosphate galactose-rhamnose-mannose-abequose => CoA + Undecaprenyl diphosphate galactose-rhamnose-mannose-abequose-acetyl | cytosol | - | - | -
Glucose-1-phosphate thymidylyltransferase | DTTP + D-Glucose 1-phosphate + H+ => DTDPglucose + Diphosphate | cytosol | 2.7.7.24 | NZ_DS499530_1_11 or NZ_DS499551_1_222 | -
DTDPglucose 4,6-dehydratase | DTDPglucose => DTDP-4-dehydro-6-deoxy-D-glucose + H2O | cytosol | 4.2.1.46 | NZ_DS499530_1_12 or NZ_DS499551_1_224 or NZ_DS499551_1_225 | -
DTDP-4-dehydrorhamnose 3,5-epimerase | DTDP-4-dehydro-6-deoxy-D-glucose => DTDP-4-dehydro-6-deoxy-L-mannose | cytosol | 5.1.3.13 | NZ_DS499551_1_226 | -
DTDP-4-dehydrorhamnose reductase | DTDP-4-dehydro-6-deoxy-L-mannose + H+ + NADPH => DTDP-L-rhamnose + NADP+ | cytosol | 1.1.1.133 | - | -
Rhamnosyl transferase | DTDP-L-rhamnose + Undecaprenyl diphosphate galactose => DTDP + H+ + Undecaprenyl diphosphate galactose-rhamnose | cytosol | - | - | -
Mannosyl transferase | GDP-D-mannose + Undecaprenyl diphosphate galactose-rhamnose => GDP + H+ + Undecaprenyl diphosphate galactose-rhamnose-mannose | cytosol | - | - | -
UTP-glucose-1-phosphate uridylyltransferase (irreversible) | D-Glucose 1-phosphate + H+ + UTP => Diphosphate + UDPglucose | cytosol | 2.7.7.9 | NZ_DS499549_1_10 | -
UDPglucose 6-dehydrogenase | H2O + 2 NAD+ + UDPglucose => 3 H+ + 2 NADH + UDP-D-glucuronate | cytosol | 1.1.1.22 | - | -
Glutamine-fructose-6-phosphate transaminase | D-Fructose 6-phosphate + L-Glutamine => D-Glucosamine 6-phosphate + L-Glutamate | cytosol | 2.6.1.16 | NZ_DS499539_1_57 | -
Phosphoglucosamine mutase | D-Glucosamine 1-phosphate <=> D-Glucosamine 6-phosphate | cytosol | 5.4.2.10 | NZ_DS499516_1_272 | -
Glutamate racemase | D-Glutamate <=> L-Glutamate | cytosol | 5.1.1.3 | - | -
Mannose-1-phosphate guanylyltransferase (GDP) | GDP + H+ + D-Mannose 1-phosphate => GDP-D-mannose + Phosphate | cytosol | 2.7.7.22 | - | -
Murein D,D-carboxypeptidase (murein5p3p) (periplasm) | H2O + Two linked disacharide pentapeptide and tripeptide murein units (uncrosslinked, middle of chain) => D-Alanine + Two linked disacharide tetrapeptide and tripeptide murein units (uncrosslinked, middle of chain) | extracellular space | 3.4.16.4 | NZ_DS499513_1_54 or NZ_DS499525_1_11 | -
Phospholipase A (phosphatidylglycerol) | H2O + 0.02 Phosphatidylglycerol (Ecoli) => H+ + 0.36 Hexadecanoate (n-C16:0) + 0.07 Hexadecenoate (n-C16:1) + 0.5 Octadecenoate (n-C18:1) + 0.02 Tetradecanoate (n-C14:0) + 0.05 Tetradecenoate (n-C14:1) + 0.02 Acyl-glycerophosphoglycerol (E.coli) | cytosol | - | - | -
Lysophospholipase L (acyl-glycerophosphoglycerol) | H2O + 0.02 Acyl-glycerophosphoglycerol (E.coli) => Glycerophosphoglycerol + H+ + 0.36 Hexadecanoate (n-C16:0) + 0.07 Hexadecenoate (n-C16:1) + 0.5 Octadecenoate (n-C18:1) + 0.02 Tetradecanoate (n-C14:0) + 0.05 Tetradecenoate (n-C14:1) | cytosol | - | - | -
Undecaprenyl-diphosphatase | H2O + Undecaprenyl diphosphate => H+ + Phosphate + Undecaprenyl phosphate | cytosol | - | NZ_DS499546_1_39 or NZ_DS499547_1_59 | -
Undecaprenol-phosphate galactosephosphotransferase | 2 H+ + Undecaprenyl phosphate + UDPgalactose => UMP + Undecaprenyl diphosphate galactose | cytosol | - | - | -